One subsystem of Af4304 (TANG-Wentao/SRP_MetabolicModel), a genome-scale metabolic model of an organism or community that the file does not name: 10 reactions and 17 genes.
The model file names no subsystems; reactions are grouped by the subsystem or pathway that their identifiers have in BiGG, VMH, KEGG or MetaCyc, so a group may be only a fragment of its pathway.

1. (S)-malate:NAD+ oxidoreductase, EC 1.1.1.37, 1.1.1.299
   L-Malate + NAD <-> H+ + NADH + Oxaloacetate  (cytosol)
   Genes: AF_RS08690

2. acetyl-CoA:oxaloacetate C-acetyltransferase (thioester-hydrolysing), EC 2.3.3.3, 2.3.3.16, 4.1.3.7, 2.3.3.1
   H2O + Acetyl-CoA + Oxaloacetate -> H+ + Citrate + CoA  (cytosol)
   Genes: AF_RS04845

3. citrate hydro-lyase (cis-aconitate-forming), EC 4.2.1.4, 4.2.1.3
   Citrate <-> cis-Aconitate + H2O  (cytosol)
   Genes: AF_RS09860

4. isocitrate hydro-lyase (cis-aconitate-forming), EC 4.2.1.3
   Isocitrate <-> H2O + cis-Aconitate  (cytosol)
   Genes: AF_RS09860

5. Pyruvate:carbon-dioxide ligase (ADP-forming), EC 6.4.1.1
   Pyruvate + ATP + H2CO3 -> Phosphate + H+ + ADP + Oxaloacetate  (cytosol)
   Genes: AF_RS01095

6. Succinate:CoA ligase (ADP-forming), EC 6.2.1.5
   ATP + Succinate + CoA <-> ADP + Phosphate + Succinyl-CoA  (cytosol)
   Genes: AF_RS10990 and AF_RS07765 and AF_RS10985 and AF_RS07770

7. 2-oxoglutarate:ferredoxin oxidoreductase (decarboxylating), EC 1.2.7.3
   2 H+ + 2 Reducedferredoxin + Succinyl-CoA + CO2 <-> 2-Oxoglutarate + 2 Oxidizedferredoxin + CoA  (cytosol)
   Genes: AF_RS03795 and AF_RS02400 and AF_RS03800 and AF_RS02385 and AF_RS12700 and AF_RS02390

8. (S)-malate hydro-lyase (fumarate-forming), EC 4.2.1.2
   L-Malate -> Fumarate + H2O  (cytosol)
   Genes: AF_RS05550 and AF_RS05555

9. Isocitrate:NADP+ oxidoreductase (decarboxylating), EC 1.1.1.42
   NADP + Isocitrate <-> NADPH + H+ + Oxalosuccinate  (cytosol)
   Genes: AF_RS03290

10. oxalosuccinate carboxy-lyase (2-oxoglutarate-forming), EC 1.1.1.42, 4.1.1.-
   Oxalosuccinate + H+ -> 2-Oxoglutarate + CO2  (cytosol)
   Genes: AF_RS03290

Subsystem: Citrate cycle (TCA cycle)